One subsystem of GCA_003697165.2 (dienerlab/2026_strain_course), a genome-scale metabolic model of an organism or community that the file does not name: 5 reactions and 7 genes.

reaction | equation | compartment | EC | gene rule | PMID
Benzaldehyde:NAD+ oxidoreductase | H2O + NAD + Benzaldehyde <=> 2 H+ + NADH + Benzoate | cytosol | 1.2.1.29 | CP033092_2_1142 or CP033092_2_2327 or CP033092_2_2393 or CP033092_2_2416 or CP033092_2_3471 | -
Gentisate aldehyde:NAD+ oxidoreductase | H2O + NAD + Gentisate aldehyde <=> 2 H+ + NADH + Gentisate | cytosol | 1.2.1.29 | CP033092_2_1142 or CP033092_2_2327 or CP033092_2_2393 or CP033092_2_2416 or CP033092_2_3471 | -
4-Hydroxyphenylacetaldehyde:NAD+ oxidoreductase | H2O + NAD + 4-Hydroxyphenylacetaldehyde <=> 2 H+ + NADH + 4-Hydroxyphenylacetate | cytosol | 1.2.1.29 | CP033092_2_1142 or CP033092_2_2327 or CP033092_2_2393 or CP033092_2_2416 or CP033092_2_3471 | -
3,4-Dihydroxyphenylacetaldehyde:NAD+ oxidoreductase | H2O + NAD + Protocatechuatealdehyde <=> 2 H+ + NADH + Homoprotocatechuate | cytosol | 1.2.1.3 | CP033092_2_1142 or CP033092_2_117 or CP033092_2_2327 or CP033092_2_2393 or CP033092_2_2416 or CP033092_2_2599 or CP033092_2_3471 | -
p-cumic aldehyde:NAD+ oxidoreductase | H2O + NAD + Cuminaldehyde <=> 2 H+ + NADH + p-Cumate | cytosol | 1.2.1.29 | CP033092_2_1142 or CP033092_2_2327 or CP033092_2_2393 or CP033092_2_2416 or CP033092_2_3471 | -

Genes: CP033092_2_1142, CP033092_2_2327, CP033092_2_2393, CP033092_2_2416, CP033092_2_3471, CP033092_2_117, CP033092_2_2599

Subsystem: (-)-dehydrodiconiferyl alcohol degradation